A KEGG organism pathway
Organism: Campylobacter jejuni subsp. jejuni 81116 (Prokaryotes > Bacteria > Campylobacterota > Campylobacter)
Genes are placed on KEGG's reference pathway by orthology. The organism may not use every step.

[Reaction sequence 1 (genes listed for only part of it)]
(1) Sulfur-carrier protein => Adenylyl-[sulfur-carrier protein]. Sulfur-carrier protein + ATP <=> Adenylyl-[sulfur-carrier protein] + Diphosphate (R07459, EC 2.7.7.73). Catalysed by sulfur carrier protein ThiS adenylyltransferase: moeB (C8J_0983).
(2) Adenylyl-[sulfur-carrier protein] => Thiocarboxy-[sulfur-carrier protein]. Reaction R07461. No gene is listed for this step.
(3) New starting compound: L-Tyrosine => Iminoglycine. L-Tyrosine + S-Adenosyl-L-methionine + Reduced acceptor <=> Iminoglycine + 4-Cresol + 5'-Deoxyadenosine + L-Methionine + Acceptor (R10246, EC 4.1.99.19). Catalysed by 2-iminoacetate synthase: thiH (C8J_0981).
(4) 1-Deoxy-D-xylulose 5-phosphate + Iminoglycine + Thiocarboxy-[sulfur-carrier protein] => 2-[(2R,5Z)-2-Carboxy-4-methylthiazol-5(2H)-ylidene]ethyl phosphate. 1-Deoxy-D-xylulose 5-phosphate + Iminoglycine + Thiocarboxy-[sulfur-carrier protein] <=> 2-[(2R,5Z)-2-Carboxy-4-methylthiazol-5(2H)-ylidene]ethyl phosphate + Sulfur-carrier protein + 2 H2O (R10247, EC 2.8.1.10). Catalysed by thiazole synthase: thiG (C8J_0982).
(5) 2-[(2R,5Z)-2-Carboxy-4-methylthiazol-5(2H)-ylidene]ethyl phosphate => 2-(2-Carboxy-4-methylthiazol-5-yl)ethyl phosphate. Reaction R09977. No gene is listed for this step.
(6) New starting compound: Aminoimidazole ribotide => 4-Amino-2-methyl-5-(phosphooxymethyl)pyrimidine. Aminoimidazole ribotide + S-Adenosyl-L-methionine <=> 4-Amino-2-methyl-5-(phosphooxymethyl)pyrimidine + 5'-Deoxyadenosine + L-Methionine + Formate + CO (R03472, EC 4.1.99.17). Catalysed by phosphomethylpyrimidine synthase: thiC (C8J_0426).
(7) 4-Amino-2-methyl-5-(phosphooxymethyl)pyrimidine => 4-Amino-5-hydroxymethyl-2-methylpyrimidine diphosphate. ATP + 4-Amino-2-methyl-5-(phosphooxymethyl)pyrimidine <=> ADP + 4-Amino-5-hydroxymethyl-2-methylpyrimidine diphosphate (R04509, EC 2.7.4.7). Catalysed by hydroxymethylpyrimidine/phosphomethylpyrimidine kinase: thiD (C8J_1023).
(8) 4-Amino-5-hydroxymethyl-2-methylpyrimidine diphosphate + 2-(2-Carboxy-4-methylthiazol-5-yl)ethyl phosphate => Thiamin monophosphate. 4-Amino-5-hydroxymethyl-2-methylpyrimidine diphosphate + 2-(2-Carboxy-4-methylthiazol-5-yl)ethyl phosphate <=> Thiamin monophosphate + Diphosphate + CO2 (R10712, EC 2.5.1.3). Catalysed by thiamine-phosphate pyrophosphorylase: C8J_0980, thiE (C8J_1022).
(9) Thiamin monophosphate => Thiamin diphosphate. ATP + Thiamin monophosphate <=> ADP + Thiamin diphosphate (R00617, EC 2.7.4.16). Catalysed by thiamine-monophosphate kinase: C8J_1364.

[Reaction sequence 2 (genes listed for only part of it)]
(1) 5-(2-Hydroxyethyl)-4-methylthiazole => 4-Methyl-5-(2-phosphooxyethyl)thiazole. Reaction R04448. No gene is listed for this step.
(2) New starting compound: 4-Amino-5-hydroxymethyl-2-methylpyrimidine => 4-Amino-2-methyl-5-(phosphooxymethyl)pyrimidine. ATP + 4-Amino-5-hydroxymethyl-2-methylpyrimidine <=> ADP + 4-Amino-2-methyl-5-(phosphooxymethyl)pyrimidine (R03471, EC 2.7.1.49). Catalysed by hydroxymethylpyrimidine/phosphomethylpyrimidine kinase: thiD.
(3) 4-Amino-2-methyl-5-(phosphooxymethyl)pyrimidine => 4-Amino-5-hydroxymethyl-2-methylpyrimidine diphosphate. Reaction R04509 (thiD), as in step 7 of reaction sequence 1.
(4) 4-Amino-5-hydroxymethyl-2-methylpyrimidine diphosphate + 4-Methyl-5-(2-phosphooxyethyl)thiazole => Thiamin monophosphate. 4-Amino-5-hydroxymethyl-2-methylpyrimidine diphosphate + 4-Methyl-5-(2-phosphooxyethyl)thiazole <=> Diphosphate + Thiamin monophosphate (R03223, EC 2.5.1.3). Catalysed by thiamine-phosphate pyrophosphorylase: C8J_0980, thiE.

[Further reactions]
* Thiamin diphosphate => Thiamin triphosphate. Thiamin diphosphate + ADP <=> Thiamin triphosphate + AMP (R11319, EC 2.7.4.3). Catalysed by adenylate kinase: adk (C8J_0598).
* Thiamine => 4-Amino-5-hydroxymethyl-2-methylpyrimidine + 5-(2-Hydroxyethyl)-4-methylthiazole. Thiamine + H2O <=> 4-Amino-5-hydroxymethyl-2-methylpyrimidine + 5-(2-Hydroxyethyl)-4-methylthiazole + H+ (R02133, EC 3.5.99.2). Catalysed by thiaminase (transcriptional activator TenA): C8J_0415.
* 4-Amino-5-aminomethyl-2-methylpyrimidine => 4-Amino-5-hydroxymethyl-2-methylpyrimidine. 4-Amino-5-aminomethyl-2-methylpyrimidine + H2O <=> 4-Amino-5-hydroxymethyl-2-methylpyrimidine + Ammonia (R09993, EC 3.5.99.2). Catalysed by thiaminase (transcriptional activator TenA): C8J_0415.
* D-Glyceraldehyde 3-phosphate + Pyruvate => 1-Deoxy-D-xylulose 5-phosphate. Pyruvate + D-Glyceraldehyde 3-phosphate <=> 1-Deoxy-D-xylulose 5-phosphate + CO2 (R05636, EC 2.2.1.7). Catalysed by 1-deoxy-D-xylulose-5-phosphate synthase: dxs (C8J_0298).
* [Enzyme]-cysteine + L-Cysteine => [Enzyme]-S-sulfanylcysteine. [Enzyme]-cysteine + L-Cysteine <=> [Enzyme]-S-sulfanylcysteine + L-Alanine (R07460, EC 2.8.1.7). Catalysed by cysteine desulfurase: C8J_0218.

[Compounds on the reference map, across all species]
NAD+; Pyridoxal phosphate; Pyruvate; Glycine; Thiamin diphosphate; L-Tyrosine; L-Cysteine; D-Glyceraldehyde 3-phosphate; Thiamine; Thiamin monophosphate; 4-Amino-5-hydroxymethyl-2-methylpyrimidine; Thiamine acetic acid; Thiamin triphosphate; Aminoimidazole ribotide; 5-(2-Hydroxyethyl)-4-methylthiazole; 4-Methyl-5-(2-phosphooxyethyl)thiazole; 4-Amino-2-methyl-5-(phosphooxymethyl)pyrimidine; 4-Amino-5-hydroxymethyl-2-methylpyrimidine diphosphate; Thiamine aldehyde; 1-Deoxy-D-xylulose 5-phosphate; Iminoglycine; Sulfur-carrier protein; [Enzyme]-cysteine; [Enzyme]-S-sulfanylcysteine; Adenylyl-[sulfur-carrier protein]; Thiocarboxy-[sulfur-carrier protein]; N-Formyl-4-amino-5-aminomethyl-2-methylpyrimidine; 2-[(2R,5Z)-2-Carboxy-4-methylthiazol-5(2H)-ylidene]ethyl phosphate; 2-(2-Carboxy-4-methylthiazol-5-yl)ethyl phosphate; 4-Amino-5-aminomethyl-2-methylpyrimidine; ADP-5-ethyl-4-methylthiazole-2-carboxylate

Name of this pathway: Thiamine metabolism - Campylobacter jejuni subsp. jejuni 81116
KEGG pathway cju00730
Class: Metabolism > Metabolism of cofactors and vitamins

[Related pathways]
* Glycolysis / Gluconeogenesis; Purine metabolism; Glycine, serine and threonine metabolism; Cysteine and methionine metabolism; Phenylalanine, tyrosine and tryptophan biosynthesis; Vitamin B6 metabolism
